# Nucleotide metabolism - Papilio xuthus (Asian swallowtail)
KEGG pathway pxu01232
Organism: Papilio xuthus (Asian swallowtail) (Eukaryotes > Animals > Insects > Lepidoptera)
Projected from a reference pathway through KEGG orthologs, so not all of it need apply to this organism.
Class: Pathway map

Deoxyribonucleotide biosynthesis, ADP/GDP/CDP/UDP => dATP/dGTP/dCTP/dUTP (module M00053, complete in this genome):
Step 1: ADP => dADP. dADP + Thioredoxin disulfide + H2O <=> Thioredoxin + ADP (R02017, EC 1.17.4.1). Catalysed by ribonucleoside-diphosphate reductase subunit M1: RnrL (106125382); ribonucleoside-diphosphate reductase subunit M2: RnrS (106124475).
Step 2: dADP <=> dATP. ATP + dADP <=> ADP + dATP (R01137, EC 2.7.4.6). Catalysed by nucleoside-diphosphate kinase: awd (106117154), nmdyn-D7 (106124063), 106124685, 106125622; adenylate/nucleoside-diphosphate kinase: 106128335.
Step 3: New starting compound: GDP => dGDP. dGDP + Thioredoxin disulfide + H2O <=> GDP + Thioredoxin (R02019, EC 1.17.4.1). Catalysed by ribonucleoside-diphosphate reductase subunit M1: RnrL; ribonucleoside-diphosphate reductase subunit M2: RnrS.
Step 4: dGDP <=> dGTP. ATP + dGDP <=> ADP + dGTP (R01857, EC 2.7.4.6). Catalysed by nucleoside-diphosphate kinase: awd, nmdyn-D7, 106124685, 106125622; adenylate/nucleoside-diphosphate kinase: 106128335.
Step 5: New starting compound: CDP => dCDP. dCDP + Thioredoxin disulfide + H2O <=> Thioredoxin + CDP (R02024, EC 1.17.4.1). Catalysed by ribonucleoside-diphosphate reductase subunit M1: RnrL; ribonucleoside-diphosphate reductase subunit M2: RnrS.
Step 6: dCDP <=> dCTP. ATP + dCDP <=> ADP + dCTP (R02326, EC 2.7.4.6). Catalysed by nucleoside-diphosphate kinase: awd, nmdyn-D7, 106124685, 106125622; adenylate/nucleoside-diphosphate kinase: 106128335.
Step 7: New starting compound: UDP <=> dUDP. dUDP + Thioredoxin disulfide + H2O <=> Thioredoxin + UDP (R02018, EC 1.17.4.1). Catalysed by ribonucleoside-diphosphate reductase subunit M1: RnrL; ribonucleoside-diphosphate reductase subunit M2: RnrS.
Step 8: dUDP <=> dUTP. ATP + dUDP <=> ADP + dUTP (R02331, EC 2.7.4.6). Catalysed by nucleoside-diphosphate kinase: awd, nmdyn-D7, 106124685, 106125622; adenylate/nucleoside-diphosphate kinase: 106128335.

Adenine ribonucleotide degradation, AMP => Urate (module M00958, complete in this genome):
Step 1: AMP => IMP. AMP + H2O <=> IMP + Ammonia (R00181, EC 3.5.4.6). Catalysed by AMP deaminase: 106120031, 106120034.
Step 2: IMP => Inosine. IMP + H2O <=> Inosine + Orthophosphate (R01126, EC 3.1.3.5). Catalysed by 5'-nucleotidase: 106116422, Nt5b (106122082).
Step 3: From the substrate of step 1: AMP => Adenosine. AMP + H2O <=> Adenosine + Orthophosphate (R00183, EC 3.1.3.5). Catalysed by 5'-nucleotidase: 106116422, Nt5b.
Step 4: Adenosine => Inosine. Adenosine + H2O <=> Inosine + Ammonia (R01560, EC 3.5.4.4). Catalysed by adenosine deaminase CECR1: 106117615, 106117706.
Step 5: Inosine <=> Hypoxanthine. Inosine + Orthophosphate <=> Hypoxanthine + alpha-D-Ribose 1-phosphate (R01863, EC 2.4.2.1). Catalysed by purine-nucleoside phosphorylase: 106121164.
Step 6: Hypoxanthine => Xanthine. Hypoxanthine + NAD+ + H2O <=> Xanthine + NADH + H+ (R01768, EC 1.17.1.4). Catalysed by xanthine dehydrogenase/oxidase: 106113607, 106113736, Aox2 (106113818), 106113820, 106113821, 106113900, 106113906, 106116114, ry (106125300), Xdh2 (106126443). Alternatively: Hypoxanthine + Oxygen + H2O <=> Xanthine + Hydrogen peroxide (R01769, EC 1.17.3.2). Catalysed by xanthine dehydrogenase/oxidase: 106113607, 106113736, Aox2, 106113820, 106113821, 106113900, 106113906, 106116114, ry, Xdh2.
Step 7: Xanthine => Urate. Xanthine + NAD+ + H2O <=> Urate + NADH + H+ (R02103, EC 1.17.1.4). Catalysed by xanthine dehydrogenase/oxidase: 106113607, 106113736, Aox2, 106113820, 106113821, 106113900, 106113906, 106116114, ry, Xdh2. Alternatively: Xanthine + H2O + Oxygen <=> Urate + Hydrogen peroxide (R02107, EC 1.17.3.2). Catalysed by xanthine dehydrogenase/oxidase: 106113607, 106113736, Aox2, 106113820, 106113821, 106113900, 106113906, 106116114, ry, Xdh2.

Pyrimidine deoxyribonucleotide biosynthesis, UDP => dTTP (module M00938, complete in this genome):
Step 1: UDP <=> dUDP. Reaction R02018 (RnrL, RnrS), as in step 7 of module M00053.
Step 2: dUDP <=> dUTP. Reaction R02331 (awd, nmdyn-D7, 106124685, 106125622, 106128335), as in step 8 of module M00053.
Step 3: dUTP => dUMP. dUTP + H2O <=> dUMP + Diphosphate (R02100, EC 3.6.1.23). Catalysed by dUTP diphosphatase: dUTPase (106116863).
Step 4: dUMP => dTMP. dUMP + 5,10-Methylenetetrahydrofolate <=> Dihydrofolate + dTMP (R02101, EC 2.1.1.45). Catalysed by thymidylate synthase: Tyms (106123309).
Step 5: dTMP => dTDP. ATP + dTMP <=> ADP + dTDP (R02094, EC 2.7.4.9). Catalysed by dTMP kinase: 106119031.
Step 6: dTDP <=> dTTP. ATP + dTDP <=> ADP + dTTP (R02093, EC 2.7.4.6). Catalysed by nucleoside-diphosphate kinase: awd, nmdyn-D7, 106124685, 106125622; adenylate/nucleoside-diphosphate kinase: 106128335.

Adenine ribonucleotide biosynthesis, IMP => ADP,ATP (module M00049, complete in this genome):
Step 1: IMP => N6-(1,2-Dicarboxyethyl)-AMP. GTP + IMP + L-Aspartate <=> GDP + Orthophosphate + N6-(1,2-Dicarboxyethyl)-AMP (R01135, EC 6.3.4.4). Catalysed by adenylosuccinate synthase: Adss (106120234).
Step 2: N6-(1,2-Dicarboxyethyl)-AMP => AMP. N6-(1,2-Dicarboxyethyl)-AMP <=> Fumarate + AMP (R01083, EC 4.3.2.2). Catalysed by adenylosuccinate lyase: Adsl (106121170).
Step 3: AMP <=> ADP. ATP + AMP <=> 2 ADP (R00127, EC 2.7.4.3). Catalysed by adenylate kinase: 106117183, Ak2 (106123960), 106125451, Ak1 (106127776); adenylate kinase: Ak6 (106124243); adenylate/nucleoside-diphosphate kinase: 106128335. Alternatively: Nucleoside triphosphate + AMP <=> NDP + ADP (R00333, EC 2.7.4.10). Catalysed by nucleoside-triphosphate--adenylate kinase: 106117279.
Step 4: ADP <=> ATP. ATP + NDP <=> ADP + Nucleoside triphosphate (R00331, EC 2.7.4.6). Catalysed by nucleoside-diphosphate kinase: awd, nmdyn-D7, 106124685, 106125622; adenylate/nucleoside-diphosphate kinase: 106128335.

Guanine ribonucleotide biosynthesis, IMP => GDP,GTP (module M00050, complete in this genome):
Step 1: IMP => Xanthosine 5'-phosphate. IMP + NAD+ + H2O <=> Xanthosine 5'-phosphate + NADH + H+ (R01130, EC 1.1.1.205). Catalysed by IMP dehydrogenase: ras (106123538).
Step 2: Xanthosine 5'-phosphate => GMP. ATP + Xanthosine 5'-phosphate + Ammonia <=> AMP + Diphosphate + GMP (R01230, EC 6.3.5.2). Catalysed by GMP synthase (glutamine-hydrolysing): bur (106126711). Alternatively: ATP + Xanthosine 5'-phosphate + L-Glutamine + H2O <=> AMP + Diphosphate + GMP + L-Glutamate (R01231, EC 6.3.5.2). Catalysed by GMP synthase (glutamine-hydrolysing): bur.
Step 3: GMP <=> GDP. ATP + GMP <=> ADP + GDP (R00332, EC 2.7.4.8). Catalysed by guanylate kinase: 106124624.
Step 4: GDP <=> GTP. ATP + GDP <=> ADP + GTP (R00330, EC 2.7.4.6). Catalysed by nucleoside-diphosphate kinase: awd, nmdyn-D7, 106124685, 106125622; adenylate/nucleoside-diphosphate kinase: 106128335.

Pyrimidine ribonucleotide biosynthesis, UMP => UDP/UTP,CDP/CTP (module M00052, complete in this genome):
Step 1: UMP <=> UDP. ATP + UMP <=> ADP + UDP (R00158, EC 2.7.4.14). Catalysed by UMP-CMP kinase: Dak1 (106114060).
Step 2: UDP <=> UTP. ATP + UDP <=> ADP + UTP (R00156, EC 2.7.4.6). Catalysed by nucleoside-diphosphate kinase: awd, nmdyn-D7, 106124685, 106125622; adenylate/nucleoside-diphosphate kinase: 106128335.
Step 3: UTP => CTP. ATP + UTP + Ammonia <=> ADP + Orthophosphate + CTP (R00571, EC 6.3.4.2). Catalysed by CTP synthase: Ctps (106121243). Alternatively: ATP + UTP + L-Glutamine + H2O <=> ADP + Orthophosphate + CTP + L-Glutamate (R00573, EC 6.3.4.2). Catalysed by CTP synthase: Ctps.
Step 4: CTP <=> CDP. ATP + CDP <=> ADP + CTP (R00570, EC 2.7.4.6). Catalysed by nucleoside-diphosphate kinase: awd, nmdyn-D7, 106124685, 106125622; adenylate/nucleoside-diphosphate kinase: 106128335.

Guanine ribonucleotide degradation, GMP => Urate (module M00959, complete in this genome):
Step 1: GMP => Guanosine. GMP + H2O <=> Guanosine + Orthophosphate (R01227, EC 3.1.3.5). Catalysed by 5'-nucleotidase: 106116422, Nt5b.
Step 2: Guanosine <=> Guanine. Guanosine + Orthophosphate <=> Guanine + alpha-D-Ribose 1-phosphate (R02147, EC 2.4.2.1). Catalysed by purine-nucleoside phosphorylase: 106121164.
Step 3: Guanine => Xanthine. Guanine + H2O <=> Xanthine + Ammonia (R01676, EC 3.5.4.3). Catalysed by guanine deaminase: 106116747.
Step 4: Xanthine => Urate. Reaction R02103 (106113607, 106113736, Aox2, 106113820, 106113821, 106113900, 106113906, 106116114, ry, Xdh2), as in step 7 of module M00958. Alternatively: Reaction R02107 (106113607, 106113736, Aox2, 106113820, 106113821, 106113900, 106113906, 106116114, ry, Xdh2), as in step 7 of module M00958.

Further reactions:
  Adenine <=> AMP. AMP + Diphosphate <=> Adenine + 5-Phospho-alpha-D-ribose 1-diphosphate (R00190, EC 2.4.2.7). Catalysed by adenine phosphoribosyltransferase: Aprt (106115292).
  GDP => GMP. GDP + H2O <=> GMP + Orthophosphate (R00328, EC 3.6.1.6). Catalysed by ectonucleoside triphosphate diphosphohydrolase 5/6: NTPase (106117535); soluble calcium-activated nucleotidase 1: 106119034.
  GMP => IMP. IMP + Ammonia + NADP+ <=> GMP + NADPH + H+ (R01134, EC 1.7.1.7). Catalysed by GMP reductase: 106122904.
  Deoxyguanosine => dGMP. ATP + Deoxyguanosine <=> ADP + dGMP (R01967, EC 2.7.1.145). Catalysed by deoxynucleoside kinase: 106121104, 106124000.
  dGMP => Deoxyguanosine. dGMP + H2O <=> Deoxyguanosine + Orthophosphate (R01968, EC 3.1.3.5, 3.1.3.89). Catalysed by 5'-nucleotidase: 106116422, Nt5b; 5'-deoxynucleotidase: 106124599.
  Deoxyguanosine <=> Guanine. Deoxyguanosine + Orthophosphate <=> Guanine + 2-Deoxy-D-ribose 1-phosphate (R01969, EC 2.4.2.1). Catalysed by purine-nucleoside phosphorylase: 106121164.
  dGMP <=> dGDP. ATP + dGMP <=> ADP + dGDP (R02090, EC 2.7.4.8). Catalysed by guanylate kinase: 106124624.
  UMP => Uridine. UMP + H2O <=> Uridine + Orthophosphate (R00963, EC 3.1.3.5). Catalysed by 5'-nucleotidase: 106116422, Nt5b.
  Uridine => UMP. ATP + Uridine <=> ADP + UMP (R00964, EC 2.7.1.48). Catalysed by uridine kinase: Uck (106117440), l(2)k01209 (106121492).
  Uridine => UMP. GTP + Uridine <=> GDP + UMP (R00968, EC 2.7.1.48). Catalysed by uridine kinase: Uck, l(2)k01209.
  Uridine <=> Uracil. Uridine + Orthophosphate <=> Uracil + alpha-D-Ribose 1-phosphate (R01876, EC 2.4.2.3). Catalysed by uridine phosphorylase: 106115275, 106127576.
  CMP => Cytidine. CMP + H2O <=> Cytidine + Orthophosphate (R00511, EC 3.1.3.5, 3.1.3.91). Catalysed by 5'-nucleotidase: 106116422, Nt5b; 7-methylguanosine nucleotidase: cN-IIIB (106123293).
  Cytidine => CMP. ATP + Cytidine <=> ADP + CMP (R00513, EC 2.7.1.48). Catalysed by uridine kinase: Uck, l(2)k01209.
  CMP <=> CDP. ATP + CMP <=> ADP + CDP (R00512, EC 2.7.4.14). Catalysed by UMP-CMP kinase: Dak1.
  Cytidine => CMP. GTP + Cytidine <=> GDP + CMP (R00517, EC 2.7.1.48). Catalysed by uridine kinase: Uck, l(2)k01209.
  Cytidine => Uridine. Cytidine + H2O <=> Uridine + Ammonia (R01878, EC 3.5.4.5). Catalysed by cytidine deaminase: 106126683.
  dCMP => dUMP. dCMP + H2O <=> dUMP + Ammonia (R01663, EC 3.5.4.12). Catalysed by dCMP deaminase: 106120629.
  dUMP => dUDP. ATP + dUMP <=> ADP + dUDP (R02098, EC 2.7.4.9). Catalysed by dTMP kinase: 106119031.
  dUMP => Deoxyuridine. dUMP + H2O <=> Deoxyuridine + Orthophosphate (R02102, EC 3.1.3.5, 3.1.3.89). Catalysed by 5'-nucleotidase: 106116422, Nt5b; 5'-deoxynucleotidase: 106124599.
  Deoxyuridine => dUMP. ATP + Deoxyuridine <=> ADP + dUMP (R02099, EC 2.7.1.145). Catalysed by deoxynucleoside kinase: 106121104, 106124000.
  dCMP => Deoxycytidine. dCMP + H2O <=> Deoxycytidine + Orthophosphate (R01664, EC 3.1.3.5, 3.1.3.89). Catalysed by 5'-nucleotidase: 106116422, Nt5b; 5'-deoxynucleotidase: 106124599.
  Deoxycytidine => dCMP. ATP + Deoxycytidine <=> ADP + dCMP (R01666, EC 2.7.1.145). Catalysed by deoxynucleoside kinase: 106121104, 106124000.
  dCMP <=> dCDP. ATP + dCMP <=> ADP + dCDP (R01665, EC 2.7.4.14). Catalysed by UMP-CMP kinase: Dak1.
  Deoxycytidine => Deoxyuridine. Deoxycytidine + H2O <=> Deoxyuridine + Ammonia (R02485, EC 3.5.4.5). Catalysed by cytidine deaminase: 106126683.
  dTMP => Thymidine. dTMP + H2O <=> Thymidine + Orthophosphate (R01569, EC 3.1.3.5, 3.1.3.89). Catalysed by 5'-nucleotidase: 106116422, Nt5b; 5'-deoxynucleotidase: 106124599.
  Thymidine => dTMP. ATP + Thymidine <=> ADP + dTMP (R01567, EC 2.7.1.145). Catalysed by deoxynucleoside kinase: 106121104, 106124000.
  Adenosine <=> AMP. ATP + Adenosine <=> ADP + AMP (R00185, EC 2.7.1.20). Catalysed by adenosine kinase: Adk2 (106116960).
  Adenosine <=> Adenine. Adenosine + Orthophosphate <=> Adenine + alpha-D-Ribose 1-phosphate (R01561, EC 2.4.2.1). Catalysed by purine-nucleoside phosphorylase: 106121164.
  Xanthosine 5'-phosphate => Xanthosine. Xanthosine 5'-phosphate + H2O <=> Xanthosine + Orthophosphate (R02719, EC 3.1.3.5). Catalysed by 5'-nucleotidase: 106116422, Nt5b.
  Xanthosine <=> Xanthine. Xanthosine + Orthophosphate <=> Xanthine + alpha-D-Ribose 1-phosphate (R02297, EC 2.4.2.1). Catalysed by purine-nucleoside phosphorylase: 106121164.
  ATP => ADP. ATP + H2O <=> ADP + Orthophosphate (R00086, EC 3.6.1.15). Catalysed by nucleoside-triphosphatase: 106119183.
  XTP => Xanthosine 5'-phosphate. XTP + H2O <=> Xanthosine 5'-phosphate + Diphosphate (R02720, EC 3.6.1.66). Catalysed by XTP/dITP diphosphohydrolase: 106127705.
  dIDP <=> dITP. ATP + dIDP <=> ADP + dITP (R03530, EC 2.7.4.6). Catalysed by nucleoside-diphosphate kinase: awd, nmdyn-D7, 106124685, 106125622; adenylate/nucleoside-diphosphate kinase: 106128335.
  dITP => 2'-Deoxyinosine 5'-phosphate. dITP + H2O <=> 2'-Deoxyinosine 5'-phosphate + Diphosphate (R03531, EC 3.6.1.66). Catalysed by XTP/dITP diphosphohydrolase: 106127705.
  2'-Deoxyinosine 5'-phosphate => Deoxyinosine. 2'-Deoxyinosine 5'-phosphate + H2O <=> Deoxyinosine + Orthophosphate (R12958, EC 3.1.3.5, 3.1.3.89). Catalysed by 5'-nucleotidase: 106116422, Nt5b; 5'-deoxynucleotidase: 106124599.
  Deoxyinosine <=> Hypoxanthine. Deoxyinosine + Orthophosphate <=> Hypoxanthine + 2-Deoxy-D-ribose 1-phosphate (R02748, EC 2.4.2.1). Catalysed by purine-nucleoside phosphorylase: 106121164.
  IDP <=> ITP. ATP + IDP <=> ADP + ITP (R00722, EC 2.7.4.6). Catalysed by nucleoside-diphosphate kinase: awd, nmdyn-D7, 106124685, 106125622; adenylate/nucleoside-diphosphate kinase: 106128335.
  IDP => IMP. IDP + H2O <=> IMP + Orthophosphate (R00961, EC 3.6.1.6). Catalysed by ectonucleoside triphosphate diphosphohydrolase 5/6: NTPase; soluble calcium-activated nucleotidase 1: 106119034.
  dAMP <=> dADP. ATP + dAMP <=> ADP + dADP (R01547, EC 2.7.4.3). Catalysed by adenylate kinase: 106117183, Ak2, 106125451, Ak1; adenylate kinase: Ak6; adenylate/nucleoside-diphosphate kinase: 106128335.
  dAMP => Deoxyadenosine. dAMP + H2O <=> Deoxyadenosine + Orthophosphate (R02088, EC 3.1.3.5, 3.1.3.89). Catalysed by 5'-nucleotidase: 106116422, Nt5b; 5'-deoxynucleotidase: 106124599.
  Deoxyadenosine => dAMP. ATP + Deoxyadenosine <=> ADP + dAMP (R02089, EC 2.7.1.145). Catalysed by deoxynucleoside kinase: 106121104, 106124000.
  Deoxyadenosine => Deoxyinosine. Deoxyadenosine + H2O <=> Deoxyinosine + Ammonia (R02556, EC 3.5.4.4). Catalysed by adenosine deaminase CECR1: 106117615, 106117706.
  Deoxyadenosine <=> Adenine. Deoxyadenosine + Orthophosphate <=> Adenine + 2-Deoxy-D-ribose 1-phosphate (R02557, EC 2.4.2.1). Catalysed by purine-nucleoside phosphorylase: 106121164.

Modules complete in this genome:
  Adenine ribonucleotide biosynthesis, IMP => ADP,ATP (M00049)
  Guanine ribonucleotide biosynthesis, IMP => GDP,GTP (M00050)
  Pyrimidine ribonucleotide biosynthesis, UMP => UDP/UTP,CDP/CTP (M00052)
  Deoxyribonucleotide biosynthesis, ADP/GDP/CDP/UDP => dATP/dGTP/dCTP/dUTP (M00053)
  Pyrimidine deoxyribonucleotide biosynthesis, UDP => dTTP (M00938)
  Guanine ribonucleotide degradation, GMP => Urate (M00959)
  Adenine ribonucleotide degradation, AMP => Urate (M00958)
